One subsystem of KBase model GCF_000007565.2, a genome-scale metabolic model of Pseudomonas putida KT2440: 3 reactions and 5 genes.
The model file names no subsystems; reactions are grouped by the subsystem or pathway that their identifiers have in BiGG, VMH, KEGG or MetaCyc, so a group may be only a fragment of its pathway.

- NAD + (R)-3-Hydroxybutanoate <-> NADH + H+ + Acetoacetate in the cytosol. (R)-3-Hydroxybutanoate:NAD+ oxidoreductase (EC 1.1.1.30), encoded by PP_3073. KEGG R01361.
- Succinyl-CoA + Acetoacetate <-> Succinate + Acetoacetyl-CoA in the cytosol. succinyl-CoA:acetoacetate CoA-transferase (EC 2.8.3.5), encoded by PP_3123 or PP_3122. KEGG R00410.
- HMG-CoA <-> Acetyl-CoA + Acetoacetate in the cytosol. (S)-3-hydroxy-3-methylglutaryl-CoA acetoacetate-lyase (acetyl-CoA-forming) (EC 4.1.3.4), encoded by PP_3394 and PP_3540. KEGG R01360.

Genes: PP_3123, PP_3122, PP_3073, PP_3394, PP_3540

Subsystem: Synthesis and degradation of ketone bodies